A KEGG organism pathway
Organism: Neisseria meningitidis alpha14 (cnl strain) (Prokaryotes > Bacteria > Betaproteobacteria > Neisseria)
Derived from the reference map by orthology, which does not show that the pathway is active here.

## Reactions
  di-trans,poly-cis-Undecaprenyl diphosphate => di-trans,poly-cis-Undecaprenyl phosphate. di-trans,poly-cis-Undecaprenyl diphosphate + H2O <=> di-trans,poly-cis-Undecaprenyl phosphate + Orthophosphate (R05627, EC 3.6.1.27). Catalysed by undecaprenyl-diphosphatase: bacA (NMO_1632).
  UDP-N-acetyl-alpha-D-glucosamine => UDP-2-acetamido-4-dehydro-2,6-dideoxyglucose. UDP-N-acetyl-alpha-D-glucosamine <=> UDP-2-acetamido-4-dehydro-2,6-dideoxyglucose + H2O (R10266, EC 4.2.1.135). Catalysed by UDP-N-acetylglucosamine 4,6-dehydratase: pglD (NMO_0355).

This pathway is Teichoic acid biosynthesis - Neisseria meningitidis alpha14 (cnl strain).
KEGG pathway nmi00552
Class: Metabolism > Glycan biosynthesis and metabolism

Teichoic acids (TAs) are a class of cell surface glycopolymers found in the cell wall of Gram-positive bacteria. They are anionic polymers consisting of glycerol phosphate (GroP) or ribitol phosphate (RboP) repeat units linked by phosphodiester bonds. There are two types of teichoic acids: wall teichoic acid (WTA), which is attached to peptidoglycan by a disaccharide linkage unit, and lipoteichoic acid (LTA), which is attached to the plasma membrane by the Glc-DAG anchor. The repat units of both WTA and LTA may further be modified by glycosyl residues and/or D-alanine esters, generating structural variations.
